One subsystem of Genome-scale model of Yarrowia lipolytica W29 (yhong075-sketch/iyali26_gem), a genome-scale metabolic model of Yarrowia lipolytica: 13 reactions and 14 genes.

- L-glycine + succinyl-CoA => carbon dioxide + coenzyme A + 5-aminolevulinate in the mitochondria. 5-aminolevulinate synthase (EC 2.3.1.37), encoded by COBRAProtein62 [YALI1C07816g].
- 2 5-aminolevulinate => 2 H2O + porphobilinogen in the cytoplasm. porphobilinogen synthase (EC 4.2.1.24), encoded by YALI1_F27686g [YALI1F27686g].
- H2O + 4 porphobilinogen => 4 ammonium + preuroporphyrinogen in the cytoplasm. hydroxymethylbilane synthase (EC 2.5.1.61), encoded by COBRAProtein436 [YALI1F34051g].
- preuroporphyrinogen => H2O + uroporphyrinogen III in the cytoplasm. uroporphyrinogen-III synthase (EC 4.2.1.75), encoded by YALI1_F13039g [YALI1F13039g].
- uroporphyrinogen III => 4 H+_p+1 + 4 carbon dioxide + coproporphyrinogen III in the cytoplasm. uroporphyrinogen decarboxylase (uroporphyrinogen III) (EC 4.1.1.37), encoded by YALI1_C02391g [YALI1C02391g].
- 4 H+_p+1 + oxygen + coproporphyrinogen III => 2 H2O + 2 carbon dioxide + protoporphyrinogen in the cytoplasm. coproporphyrinogen oxidase (O2 required) (EC 1.3.3.3), encoded by YALI1_E35410g [YALI1E35410g].
- NAD + precorrin-2 + 7 H+_p+1 => NADH + sirohydrochlorin in the cytoplasm. sirohydrochlorin dehydrogenase (EC 1.3.1.76), encoded by COBRAProtein621 [YALI1E14153g].
- sirohydrochlorin + iron_Fe => 3 H+_p+1 + siroheme in the cytoplasm. sirohydrochlorin ferrochetalase (EC 4.99.1.4), encoded by COBRAProtein621 [YALI1E14153g].
- 2 S-adenosyl-L-methionine + uroporphyrinogen III => 7 H+_p+1 + 2 S-adenosyl-L-homocysteine + precorrin-2 in the cytoplasm. uroporphyrinogen methyltransferase (EC 2.1.1.107), encoded by COBRAProtein660 [YALI1A01602g].
- 3 oxygen + 2 protoporphyrinogen => 6 H2O + 2 protoporphyrin in the mitochondria. protoporphyrinogen oxidase (EC 1.3.3.4), encoded by YALI1_D30196g [YALI1D30196g].
- iron_Fe + protoporphyrin => 2 H+_p+1 + ferroheme b in the mitochondria. ferrochelatase (EC 4.99.1.1, 4.98.1.1), encoded by YALI1_F25924g [YALI1F25924g].
- H2O + ferroheme b + farnesyl diphosphate => diphosphate + heme o in the mitochondria. Heme O synthase (EC 2.5.1.-, 2.5.1.141), encoded by COBRAProtein413 [YALI1F31135g].
- NADH + oxygen + heme o => H2O + NAD + heme a in the mitochondria. heme O monooxygenase (EC 1.18.1.6), encoded by YALI1_B19490g [YALI1B19490g] and YALI1_F32002g [YALI1F32002g] and YALI1_B03314g [YALI1B03314g].

Subsystem: Porphyrin and chlorophyll metabolism